One subsystem of blankName (saracardoso/Metabolic_Models), a genome-scale metabolic model of Homo sapiens: 45 reactions and 55 genes.

reaction | equation | compartment | EC | gene rule | PMID
MAR06426 | alpha-tocotrienol + H+ + NADPH + O2 => 13-hydroxy-alpha-tocotrienol + H2O + NADP+ | cytosol | 1.14.13.30 | CYP4F11 or CYP4F22 or CYP4F2 or CYP4F8 or CYP4F3 | 11997390, 10191290, 12368403, 11997390, 10191290, 12368403
MAR06428 | 13-hydroxy-alpha-tocotrienol + H+ + 2 NADPH + 2 O2 => 13-carboxy-alpha-tocotrienol + 3 H2O + 2 NADP+ | cytosol | 1.14.13.30 | CYP4F11 or CYP4F22 or CYP4F2 or CYP4F8 or CYP4F3 | 10191290, 11997390, 12368403, 11997390, 12368403, 10191290
MAR06427 | alpha-tocotrienol + H+ + NADPH + O2 => 13-hydroxy-alpha-tocotrienol + H2O + NADP+ | endoplasmic reticulum | 1.14.13.30 | CYP4F11 or CYP4F22 or CYP4F2 or CYP4F8 or CYP4F3 | 11997390, 10191290, 12368403, 11997390, 10191290, 12368403 Closed in the default model.
MAR06429 | 13-hydroxy-alpha-tocotrienol + H+ + 2 NADPH + 2 O2 => 13-carboxy-alpha-tocotrienol + 3 H2O + 2 NADP+ | endoplasmic reticulum | 1.14.13.30 | CYP4F11 or CYP4F22 or CYP4F2 or CYP4F8 or CYP4F3 | 10191290, 11997390, 12368403, 11997390, 12368403, 10191290 Closed in the default model.
MAR06432 | 13-carboxy-alpha-tocotrienol + ATP + CoA + 2 H2O + NAD+ => 11-carboxy-alpha-tocotrienol + AMP + 2 H+ + NADH + PPi + propanoyl-CoA | mitochondria | 1.1.1.35, 1.3.3.6, 2.3.1.154, 2.3.1.16, 3.1.2.2, 4.2.1.17, 5.1.99.4, 6.2.1.- | ACAA1 or HSD17B10 or HADHA or ACOX3 or ACOT7 or ACOT8 or ACOT2 or ECHS1 or SLC27A1 or HSD17B4 or BAAT or HADHB or HADH or SLC27A2 or SLC27A3 or AASDH or ACOX1 or ACSF2 or SLC27A4 or ACAA2 or ACSF3 or ACOT4 or ACOT1 or AMACR | -
MAR06433 | 11-carboxy-alpha-tocotrienol + ATP + CoA + 2 H2O + NAD+ + O2 => 9-carboxy-alpha-tocotrienol + acetyl-CoA + AMP + 2 H+ + H2O2 + NADH + PPi | mitochondria | 1.1.1.35, 1.3.1.34, 1.3.3.6, 2.3.1.16, 3.1.2.2, 3.1.2.27, 4.2.1.17, 5.1.99.4, 5.3.3.8, 6.2.1.- | ACAA1 or HSD17B10 or HADHA or ACOX3 or ACOT7 or ACOT8 or DECR1 or ACOT2 or ECHS1 or SLC27A1 or HSD17B4 or BAAT or HADHB or HADH or SLC27A2 or SLC27A3 or AASDH or ACOX1 or ACSF2 or SLC27A4 or ACAA2 or ECI1 or ACSF3 or ACOT4 or ACOT1 or ECI2 or AMACR or DECR2 | -
MAR06434 | 9-carboxy-alpha-tocotrienol + ATP + CoA + 2 H2O + NAD+ => 7-carboxy-alpha-tocotrienol + AMP + 2 H+ + NADH + PPi + propanoyl-CoA | mitochondria | - | - | -
MAR06435 | 7-carboxy-alpha-tocotrienol + ATP + CoA + 2 H2O + O2 => 5-carboxy-alpha-chromanol + acetyl-CoA + AMP + H+ + H2O2 + PPi | mitochondria | 1.1.1.35, 1.3.1.34, 1.3.3.6, 2.3.1.16, 3.1.2.2, 3.1.2.27, 4.2.1.17, 5.1.99.4, 5.3.3.8, 6.2.1.- | ACAA1 or HSD17B10 or HADHA or ACOX3 or ACOT7 or ACOT8 or DECR1 or ACOT2 or ECHS1 or SLC27A1 or HSD17B4 or BAAT or HADHB or HADH or SLC27A2 or SLC27A3 or AASDH or ACOX1 or ACSF2 or SLC27A4 or ACAA2 or ECI1 or ACSF3 or ACOT4 or ACOT1 or ECI2 or AMACR or DECR2 | -
MAR06436 | 5-carboxy-alpha-chromanol + ATP + CoA + 2 H2O + NAD+ + O2 => 3-carboxy-alpha-chromanol + AMP + 2 H+ + H2O2 + NADH + PPi + propanoyl-CoA | mitochondria | 1.1.1.35, 1.3.3.6, 2.3.1.154, 2.3.1.16, 3.1.2.2, 4.2.1.17, 5.1.99.4, 6.2.1.- | ACAA1 or HSD17B10 or HADHA or ACOX3 or ACOT7 or ACOT8 or ACOT2 or ECHS1 or SLC27A1 or HSD17B4 or BAAT or HADHB or HADH or SLC27A2 or SLC27A3 or AASDH or ACOX1 or ACSF2 or SLC27A4 or ACAA2 or ACSF3 or ACOT4 or ACOT1 or AMACR | -
MAR06441 | gamma-tocotrienol + H+ + NADPH + O2 => 13-hydroxy-gamma-tocotrienol + H2O + NADP+ | cytosol | 1.14.13.30 | CYP4F11 or CYP4F22 or CYP4F2 or CYP4F8 or CYP4F3 | 11997390, 10191290, 12368403, 11997390, 10191290, 12368403 Closed in the default model.
MAR06443 | 13-hydroxy-gamma-tocotrienol + H+ + 2 NADPH + 2 O2 => 13-carboxy-gamma-tocotrienol + 3 H2O + 2 NADP+ | cytosol | 1.14.13.30 | CYP4F11 or CYP4F22 or CYP4F2 or CYP4F8 or CYP4F3 | 11997390, 10191290, 12368403, 11997390, 10191290, 12368403 Closed in the default model.
MAR06442 | gamma-tocotrienol + H+ + NADPH + O2 => 13-hydroxy-gamma-tocotrienol + H2O + NADP+ | endoplasmic reticulum | 1.14.13.30 | CYP4F11 or CYP4F22 or CYP4F2 or CYP4F8 or CYP4F3 | 11997390, 10191290, 12368403, 11997390, 10191290, 12368403 Closed in the default model.
MAR06444 | 13-hydroxy-gamma-tocotrienol + H+ + 2 NADPH + 2 O2 => 13-carboxy-gamma-tocotrienol + 3 H2O + 2 NADP+ | endoplasmic reticulum | 1.14.13.30 | CYP4F11 or CYP4F22 or CYP4F2 or CYP4F8 or CYP4F3 | 11997390, 10191290, 12368403, 11997390, 10191290, 12368403 Closed in the default model.
MAR06447 | 13-carboxy-gamma-tocotrienol + ATP + CoA + 2 H2O + NAD+ => 11-carboxy-gamma-tocotrienol + AMP + 2 H+ + NADH + PPi + propanoyl-CoA | mitochondria | - | - | - Closed in the default model.
MAR06448 | 11-carboxy-gamma-tocotrienol + ATP + CoA + 2 H2O + NAD+ + O2 => 9-carboxy-gamma-tocotrienol + acetyl-CoA + AMP + 2 H+ + H2O2 + NADH + PPi | mitochondria | 1.1.1.35, 1.3.1.34, 1.3.3.6, 2.3.1.16, 3.1.2.2, 3.1.2.27, 4.2.1.17, 5.1.99.4, 5.3.3.8, 6.2.1.- | ACAA1 or HSD17B10 or HADHA or ACOX3 or ACOT7 or ACOT8 or DECR1 or ACOT2 or ECHS1 or SLC27A1 or HSD17B4 or BAAT or HADHB or HADH or SLC27A2 or SLC27A3 or AASDH or ACOX1 or ACSF2 or SLC27A4 or ACAA2 or ECI1 or ACSF3 or ACOT4 or ACOT1 or ECI2 or AMACR or DECR2 | - Closed in the default model.
MAR06450 | 9-carboxy-gamma-tocotrienol + ATP + CoA + 2 H2O + NAD+ => 7-carboxy-gamma-tocotrienol + AMP + 2 H+ + NADH + PPi + propanoyl-CoA | mitochondria | 1.1.1.35, 1.3.3.6, 2.3.1.154, 2.3.1.16, 3.1.2.2, 4.2.1.17, 5.1.99.4, 6.2.1.- | ACAA1 or HSD17B10 or HADHA or ACOX3 or ACOT7 or ACOT8 or ACOT2 or ECHS1 or SLC27A1 or HSD17B4 or BAAT or HADHB or HADH or SLC27A2 or SLC27A3 or AASDH or ACOX1 or ACSF2 or SLC27A4 or ACAA2 or ACSF3 or ACOT4 or ACOT1 or AMACR | - Closed in the default model.
MAR06451 | 7-carboxy-gamma-tocotrienol + ATP + CoA + 2 H2O + O2 => 5-carboxy-gamma-chromanol + acetyl-CoA + AMP + H+ + H2O2 + PPi | mitochondria | 1.1.1.35, 1.3.1.34, 1.3.3.6, 2.3.1.16, 3.1.2.2, 3.1.2.27, 4.2.1.17, 5.1.99.4, 5.3.3.8, 6.2.1.- | ACAA1 or HSD17B10 or HADHA or ACOX3 or ACOT7 or ACOT8 or DECR1 or ACOT2 or ECHS1 or SLC27A1 or HSD17B4 or BAAT or HADHB or HADH or SLC27A2 or SLC27A3 or AASDH or ACOX1 or ACSF2 or SLC27A4 or ACAA2 or ECI1 or ACSF3 or ACOT4 or ACOT1 or ECI2 or AMACR or DECR2 | - Closed in the default model.
MAR06453 | 5-carboxy-gamma-chromanol + ATP + CoA + 2 H2O + NAD+ + O2 => AMP + gamma-carboxyethyl-hydroxychroman + 2 H+ + H2O2 + NADH + PPi + propanoyl-CoA | mitochondria | 1.1.1.35, 1.3.3.6, 2.3.1.154, 2.3.1.16, 3.1.2.2, 4.2.1.17, 5.1.99.4, 6.2.1.- | ACAA1 or HSD17B10 or HADHA or ACOX3 or ACOT7 or ACOT8 or ACOT2 or ECHS1 or SLC27A1 or HSD17B4 or BAAT or HADHB or HADH or SLC27A2 or SLC27A3 or AASDH or ACOX1 or ACSF2 or SLC27A4 or ACAA2 or ACSF3 or ACOT4 or ACOT1 or AMACR | -
MAR06459 | 5-nitro-gamma-tocopherol <=> gamma-tocopheroxyl-radical + nitrite | cytosol | - | - | 11890747, 9789014
MAR06456 | gamma-tocopheroxyl-radical + H+ <=> gamma-tocopherol | cytosol | - | - | 9789014
MAR06460 | 5-nitro-gamma-tocopherol + H2O <=> gamma-tocopherol + H+ + peroxynitrite | cytosol | - | - | 11890747
MAR06464 | gamma-tocopherol + H+ + NADPH + O2 => 13-hydroxy-gamma-tocopherol + H2O + NADP+ | cytosol | 1.14.13.30 | CYP4F11 or CYP4F22 or CYP4F2 or CYP4F8 or CYP4F3 | 11997390
MAR06466 | 13-hydroxy-gamma-tocopherol + H+ + 2 NADPH + 2 O2 => 13-carboxy-gamma-tocopherol + 3 H2O + 2 NADP+ | cytosol | 1.14.13.30 | CYP4F11 or CYP4F22 or CYP4F2 or CYP4F8 or CYP4F3 | 11997390
RE3636C | gamma-tocopheroxyl-radical + H2O => 8alpha-hydroxy-gamma-tocopherone + H+ | cytosol | 1.3.3.6 | - | 10385606, 11722951, 9789014 Closed in the default model.
MAR06457 | 8alpha-hydroxy-gamma-tocopherone => gamma-tocopheroxyl-radical + hydroxide | cytosol | - | - | 10385606, 9789014, 11722951 Closed in the default model.
MAR06465 | gamma-tocopherol + H+ + NADPH + O2 => 13-hydroxy-gamma-tocopherol + H2O + NADP+ | endoplasmic reticulum | 1.14.13.30 | CYP4F11 or CYP4F22 or CYP4F2 or CYP4F8 or CYP4F3 | 11997390 Closed in the default model.
MAR06467 | 13-hydroxy-gamma-tocopherol + H+ + 2 NADPH + 2 O2 => 13-carboxy-gamma-tocopherol + 3 H2O + 2 NADP+ | endoplasmic reticulum | 1.14.13.30 | CYP4F11 or CYP4F22 or CYP4F2 or CYP4F8 or CYP4F3 | 11997390 Closed in the default model.
MAR06470 | 13-carboxy-gamma-tocopherol + ATP + CoA + 2 H2O + NAD+ + O2 => 11-carboxy-gamma-chromanol + AMP + 2 H+ + H2O2 + NADH + PPi + propanoyl-CoA | mitochondria | - | - | -
MAR06471 | 11-carboxy-gamma-chromanol + ATP + CoA + 2 H2O + NAD+ + O2 => 9-carboxy-gamma-chromanol + acetyl-CoA + AMP + 2 H+ + H2O2 + NADH + PPi | mitochondria | 1.1.1.35, 1.3.3.6, 2.3.1.154, 2.3.1.16, 3.1.2.2, 4.2.1.17, 5.1.99.4, 6.2.1.- | ACAA1 or HSD17B10 or HADHA or ACOX3 or ACOT7 or ACOT8 or ACOT2 or ECHS1 or SLC27A1 or HSD17B4 or BAAT or HADHB or HADH or SLC27A2 or SLC27A3 or AASDH or ACOX1 or ACSF2 or SLC27A4 or ACAA2 or ACSF3 or ACOT4 or ACOT1 or AMACR | -
MAR06472 | 9-carboxy-gamma-chromanol + ATP + CoA + 2 H2O + NAD+ + O2 => 7-carboxy-gamma-chromanol + AMP + 2 H+ + H2O2 + NADH + PPi + propanoyl-CoA | mitochondria | 1.1.1.35, 1.3.3.6, 2.3.1.154, 2.3.1.16, 3.1.2.2, 4.2.1.17, 5.1.99.4, 6.2.1.- | ACAA1 or HSD17B10 or HADHA or ACOX3 or ACOT7 or ACOT8 or ACOT2 or ECHS1 or SLC27A1 or HSD17B4 or BAAT or HADHB or HADH or SLC27A2 or SLC27A3 or AASDH or ACOX1 or ACSF2 or SLC27A4 or ACAA2 or ACSF3 or ACOT4 or ACOT1 or AMACR | -
MAR06473 | 7-carboxy-gamma-chromanol + ATP + CoA + 2 H2O + NAD+ + O2 => 5-carboxy-gamma-chromanol + acetyl-CoA + AMP + 2 H+ + H2O2 + NADH + PPi | mitochondria | 1.1.1.35, 1.3.3.6, 2.3.1.154, 2.3.1.16, 3.1.2.2, 4.2.1.17, 5.1.99.4, 6.2.1.- | ACAA1 or HSD17B10 or HADHA or ACOX3 or ACOT7 or ACOT8 or ACOT2 or ECHS1 or SLC27A1 or HSD17B4 or BAAT or HADHB or HADH or SLC27A2 or SLC27A3 or AASDH or ACOX1 or ACSF2 or SLC27A4 or ACAA2 or ACSF3 or ACOT4 or ACOT1 or AMACR | -
MAR06476 | alpha-tocopherol + H+ + NADPH + O2 => 13-hydroxy-alpha-tocopherol + H2O + NADP+ | cytosol | 1.14.13.30 | CYP4F11 or CYP4F22 or CYP4F2 or CYP4F8 or CYP4F3 | 11997390
MAR06478 | 13-hydroxy-alpha-tocopherol + H+ + 2 NADPH + 2 O2 => 13-carboxy-alpha-tocopherol + 3 H2O + 2 NADP+ | cytosol | 1.14.13.30 | CYP4F11 or CYP4F22 or CYP4F2 or CYP4F8 or CYP4F3 | 11997390
MAR06500 | alpha-tocopheryl hydroquinone [cytosol] + ubiquinone [mitochondria] => alpha-tocopheryl quinone [cytosol] + ubiquinol [mitochondria] | several | - | - | 9223282, 9223282 Closed in the default model.
MAR06477 | alpha-tocopherol + H+ + NADPH + O2 => 13-hydroxy-alpha-tocopherol + H2O + NADP+ | endoplasmic reticulum | 1.14.13.30 | CYP4F11 or CYP4F22 or CYP4F2 or CYP4F8 or CYP4F3 | 11997390 Closed in the default model.
MAR06479 | 13-hydroxy-alpha-tocopherol + H+ + 2 NADPH + 2 O2 => 13-carboxy-alpha-tocopherol + 3 H2O + 2 NADP+ | endoplasmic reticulum | 1.14.13.30 | CYP4F11 or CYP4F22 or CYP4F2 or CYP4F8 or CYP4F3 | 11997390 Closed in the default model.
MAR06482 | 13-carboxy-alpha-tocopherol + ATP + CoA + 2 H2O + NAD+ + O2 => 11-carboxy-alpha-chromanol + AMP + 2 H+ + H2O2 + NADH + PPi + propanoyl-CoA | mitochondria | - | - | -
MAR06484 | 11-carboxy-alpha-chromanol + ATP + CoA + 2 H2O + NAD+ + O2 => 9-carboxy-alpha-chromanol + acetyl-CoA + AMP + 2 H+ + H2O2 + NADH + PPi | mitochondria | 1.1.1.35, 1.3.3.6, 2.3.1.154, 2.3.1.16, 3.1.2.2, 4.2.1.17, 5.1.99.4, 6.2.1.- | ACAA1 or HSD17B10 or HADHA or ACOX3 or ACOT7 or ACOT8 or ACOT2 or ECHS1 or SLC27A1 or HSD17B4 or BAAT or HADHB or HADH or SLC27A2 or SLC27A3 or AASDH or ACOX1 or ACSF2 or SLC27A4 or ACAA2 or ACSF3 or ACOT4 or ACOT1 or AMACR | -
MAR06486 | 9-carboxy-alpha-chromanol + ATP + CoA + 2 H2O + NAD+ + O2 => 7-carboxy-alpha-chromanol + AMP + 2 H+ + H2O2 + NADH + PPi + propanoyl-CoA | mitochondria | 1.1.1.35, 1.3.3.6, 2.3.1.154, 2.3.1.16, 3.1.2.2, 4.2.1.17, 5.1.99.4, 6.2.1.- | ACAA1 or HSD17B10 or HADHA or ACOX3 or ACOT7 or ACOT8 or ACOT2 or ECHS1 or SLC27A1 or HSD17B4 or BAAT or HADHB or HADH or SLC27A2 or SLC27A3 or AASDH or ACOX1 or ACSF2 or SLC27A4 or ACAA2 or ACSF3 or ACOT4 or ACOT1 or AMACR | -
MAR06488 | 7-carboxy-alpha-chromanol + ATP + CoA + 2 H2O + NAD+ + O2 => 5-carboxy-alpha-chromanol + acetyl-CoA + AMP + 2 H+ + H2O2 + NADH + PPi | mitochondria | - | - | -
RE2327C | alpha-tocopheryl hydroquinone + ubiquinone => alpha-tocopheryl quinone + ubiquinol | cytosol | 1.14.99.10 | - | 9223282 Closed in the default model.
MAR06490 | gamma-carboxyethyl-hydroxychroman + UDP-glucuronate => gamma-CEHC-glucuronide + UDP | cytosol | 2.4.1.17 | UGT2B10 or UGT2A3 or UGT2B28 or UGT3A1 or UGT2B4 or UGT1A6 or UGT3A2 or UGT2B7 or UGT2A1 or UGT2B15 or UGT2B17 or UGT2B11 or UGT1A5 or UGT1A9 or UGT1A1 or UGT1A8 or UGT1A10 or UGT1A3 or UGT1A7 or UGT1A4 | 10191290 Closed in the default model.
MAR06492 | gamma-CEHC-glucuronide + H2O <=> gamma-carboxyethyl-hydroxychroman + glucuronate + H+ | cytosol | 3.2.1.31 | KL or GUSB | 10191290, 10191290
MAR06495 | 3-carboxy-alpha-chromanol + UDP-glucuronate => alpha-CEHC-glucuronide + UDP | cytosol | 2.4.1.17 | UGT2B10 or UGT2A3 or UGT2B28 or UGT3A1 or UGT2B4 or UGT1A6 or UGT3A2 or UGT2B7 or UGT2A1 or UGT2B15 or UGT2B17 or UGT2B11 or UGT1A5 or UGT1A9 or UGT1A1 or UGT1A8 or UGT1A10 or UGT1A3 or UGT1A7 or UGT1A4 | 10191290 Closed in the default model.
MAR06496 | alpha-CEHC-glucuronide + H2O => 3-carboxy-alpha-chromanol + glucuronate + H+ | cytosol | 3.2.1.31 | KL or GUSB | 10191290, 11818531, 11087858, 10690708 Closed in the default model.

Genes: CYP4F11, CYP4F22, CYP4F2, CYP4F8, CYP4F3, ACAA1, HSD17B10, HADHA, ACOX3, ACOT7, ACOT8, ACOT2, ECHS1, SLC27A1, HSD17B4, BAAT, HADHB, HADH, SLC27A2, SLC27A3, AASDH, ACOX1, ACSF2, SLC27A4, ACAA2, ACSF3, ACOT4, ACOT1, AMACR, DECR1, ECI1, ECI2, DECR2, UGT2B10, UGT2A3, UGT2B28, UGT3A1, UGT2B4, UGT1A6, UGT3A2, UGT2B7, UGT2A1, UGT2B15, UGT2B17, UGT2B11, UGT1A5, UGT1A9, UGT1A1, UGT1A8, UGT1A10, UGT1A3, UGT1A7, UGT1A4, KL, GUSB

Subsystem: Vitamin E metabolism